# Cardiolipin Biosynthesis CL(18:1(9Z)/20:5(5Z,8Z,11Z,14Z,17Z)/18:4(6Z,9Z,12Z,15Z)/22:5(7Z,10Z,13Z,16Z,19Z)) (SMP0215811)

Organism: Homo sapiens
Category: Metabolite Pathway / Metabolic

## Description
Cardiolipin (CL) is an important component of the inner mitochondrial membrane where it constitutes about 20% of the total lipid composition. It is essential for the optimal function of numerous enzymes that are involved in mitochondrial energy metabolism (Wikipedia). Cardiolipin biosynthesis occurs mainly in the mitochondria, but there also exists an alternative synthesis route for CDP-diacylglycerol that takes place in the endoplasmic reticulum. This second route may supplement this pathway. All membrane-localized enzymes are coloured dark green in the image. First, dihydroxyacetone phosphate (or glycerone phosphate) from glycolysis is used by the cytosolic enzyme glycerol-3-phosphate dehydrogenase [NAD(+)] to synthesize sn-glycerol 3-phosphate. Second, the mitochondrial outer membrane enzyme glycerol-3-phosphate acyltransferase esterifies an acyl-group to the sn-1 position of sn-glycerol 3-phosphate to form 1-acyl-sn-glycerol 3-phosphate (lysophosphatidic acid or LPA). Third, the enzyme 1-acyl-sn-glycerol-3-phosphate acyltransferase converts LPA into phosphatidic acid (PA or 1,2-diacyl-sn-glycerol 3-phosphate) by esterifying an acyl-group to the sn-2 position of the glycerol backbone. PA is then transferred to the inner mitochondrial membrane to continue cardiolipin synthesis. Fourth, magnesium-dependent phosphatidate cytidylyltransferase catalyzes the conversion of PA into CDP-diacylglycerol. Fifth, CDP-diacylglycerol--glycerol-3-phosphate 3-phosphatidyltransferase synthesizes phosphatidylglycerophosphate (PGP). Sixth, phosphatidylglycerophosphatase and protein-tyrosine phosphatase dephosphorylates PGP to form phosphatidylglycerol (PG). Last, cardiolipin synthase catalyzes the synthesis of cardiolipin by transferring a phosphatidyl group from a second CDP-diacylglycerol to PG. It requires a divalent metal cation cofactor.

## Proteins
Glycerol-3-phosphate dehydrogenase [NAD(+)], cytoplasmic (GPD1, P21695); 1-Acyl-sn-glycerol-3-phosphate acyltransferase epsilon (AGPAT5, Q9NUQ2); Phosphatidate cytidylyltransferase 2 (CDS2, O95674); CDP-diacylglycerol--glycerol-3-phosphate 3-phosphatidyltransferase, mitochondrial (PGS1, Q32NB8); Phosphatidylglycerophosphatase and protein-tyrosine phosphatase 1 (PTPMT1, Q8WUK0); Glycerol-3-phosphate acyltransferase

## Genes in the diagram
GPAM

## Metabolites
CDP-DG(18:1(9Z)/20:5(5Z,8Z,11Z,14Z,17Z)); Coenzyme A; Cytidine monophosphate; Cytidine triphosphate; Dihydroxyacetone phosphate; Eicosapentaenoyl-CoA; Glycerol 3-phosphate; Hydrogen Ion; LysoPA(18:1(9Z)/0:0); NAD; NADH; Oleoyl-CoA; PA(18:1(9Z)/20:5(5Z,8Z,11Z,14Z,17Z)); PG(16:0/16:0); PGP(18:1(9Z)/20:5(5Z,8Z,11Z,14Z,17Z)); Phosphate; Pyrophosphate; Water

## Reactions among these elements
1. Dihydroxyacetone phosphate + NADH => Glycerol 3-phosphate + NAD; catalyst: Glycerol-3-phosphate dehydrogenase [NAD(+)], cytoplasmic (GPD1)
2. CDP-DG(18:1(9Z)/20:5(5Z,8Z,11Z,14Z,17Z)) + Glycerol 3-phosphate => PGP(18:1(9Z)/20:5(5Z,8Z,11Z,14Z,17Z)) + Cytidine monophosphate; catalyst: CDP-diacylglycerol--glycerol-3-phosphate 3-phosphatidyltransferase, mitochondrial
3. Oleoyl-CoA + Glycerol 3-phosphate => Coenzyme A + LysoPA(18:1(9Z)/0:0); catalyst: Glycerol-3-phosphate acyltransferase (GPAM), glycerol-3-phosphate acyltransferase
4. LysoPA(18:1(9Z)/0:0) + Eicosapentaenoyl-CoA => Coenzyme A + PA(18:1(9Z)/20:5(5Z,8Z,11Z,14Z,17Z)); catalyst: 1-Acyl-sn-glycerol-3-phosphate acyltransferase epsilon

## References
PMID 16678169, PMID 21173190, PMID 22409430, PMID 16460752, PMID 24549054, PMID 7772607, PMID 14702039, PMID 17974005